Transport, Outer Membrane Porin in an organism or community that the file does not name
Subsystem of model_Formicicum_BIT2 (pg42876/Formicicum_project), a genome-scale metabolic model of an organism or community that the file does not name. It holds 3 reactions and 2 genes.
The model file names no subsystems; reactions are grouped by the subsystem or pathway that their identifiers have in BiGG, VMH, KEGG or MetaCyc, so a group may be only a fragment of its pathway.

1. h2_e ⇌ h2_p
   Hydrogen [extracellular space] <-> Hydrogen [periplasm]

2. so4_e ⇌ so4_p
   Sulfate [extracellular space] <-> Sulfate [periplasm]
   Genes: EKF84705

3. fe2_e ⇌ fe2_p
   Fe2+ [extracellular space] <-> Fe2+ [periplasm]
   Genes: EKF84958

Genes: EKF84705, EKF84958